# Metabolic pathways - Venturia canescens (part 7 of 9)
KEGG pathway vcan01100
Organism: Venturia canescens (Eukaryotes > Animals > Insects > Hymenoptera)
The steps and any description are KEGG's general ones. This genome's genes are matched to them by orthology.

Further reactions
- Tetrahydrobiopterin <=> 6-(1'-Hydroxy-2'-oxopropyl)-tetrahydropterin. Tetrahydrobiopterin + NADP+ <=> 6-(1'-Hydroxy-2'-oxopropyl)-tetrahydropterin + NADPH + H+ (R11764, EC 1.1.1.21). Catalysed by aldehyde reductase: 122419043, 122419045.
- 6-(1'-Hydroxy-2'-oxopropyl)-tetrahydropterin <=> 6-Pyruvoyltetrahydropterin. 6-(1'-Hydroxy-2'-oxopropyl)-tetrahydropterin + NADP+ <=> 6-Pyruvoyltetrahydropterin + NADPH + H+ (R11763, EC 1.1.1.153). Catalysed by sepiapterin reductase: Sptr.
- Tetrahydrobiopterin <=> 7,8-Dihydrobiopterin. Tetrahydrobiopterin + NADP+ <=> 7,8-Dihydrobiopterin + NADPH + H+ (R11765, EC 1.5.1.3). Catalysed by dihydrofolate reductase: Dhfr.
- N-Acetylneuraminate <=> N-Acetyl-D-mannosamine. N-Acetylneuraminate <=> N-Acetyl-D-mannosamine + Pyruvate (R01811, EC 4.1.3.3). Catalysed by N-acetylneuraminate lyase: 122410224.
- Tyramine <=> 4-Hydroxyphenylacetaldehyde. Tyramine + H2O + Oxygen <=> 4-Hydroxyphenylacetaldehyde + Ammonia + Hydrogen peroxide (R02382, EC 1.4.3.4). Catalysed by monoamine oxidase: shps.
- Very-long-chain acyl-CoA <=> Very-long-chain trans-2,3-dehydroacyl-CoA. Very-long-chain acyl-CoA + NADP+ <=> Very-long-chain trans-2,3-dehydroacyl-CoA + NADPH + H+ (R10828, EC 1.3.1.93). Catalysed by very-long-chain enoyl-CoA reductase: Sc2 (122412066).
- Sphinganine <=> Sphinganine 1-phosphate. ATP + Sphinganine <=> ADP + Sphinganine 1-phosphate (R02976, EC 2.7.1.91). Catalysed by sphingosine kinase: Sk2.
- Sphinganine 1-phosphate <=> Ethanolamine phosphate. Sphinganine 1-phosphate <=> Ethanolamine phosphate + Hexadecanal (R02464, EC 4.1.2.27). Catalysed by sphinganine-1-phosphate aldolase: Sply.
- Ethanolamine phosphate <=> Acetaldehyde. Ethanolamine phosphate + H2O <=> Acetaldehyde + Ammonia + Orthophosphate (R00748, EC 4.2.3.2). Catalysed by ethanolamine-phosphate phospho-lyase: 122409153.
- Sphinganine <=> Dihydroceramide. Dihydroceramide + H2O <=> Fatty acid + Sphinganine (R06518, EC 3.5.1.23). Catalysed by neutral ceramidase: CDase.
- Sphinganine <=> Sphinganine 1-phosphate. Sphinganine 1-phosphate + H2O <=> Sphinganine + Orthophosphate (R06520, EC 3.1.3.4). Catalysed by phospholipid phosphatase: wun; sphingosine-1-phosphate phosphatase 1: 122405847.
- Phytosphingosine <=> Phytoceramide. Phytoceramide + H2O <=> Fatty acid + Phytosphingosine (R06528, EC 3.5.1.23). Catalysed by neutral ceramidase: CDase.
- N-Acylsphingosine <=> Ceramide 1-phosphate. ATP + N-Acylsphingosine <=> ADP + Ceramide 1-phosphate (R01495, EC 2.7.1.138). Catalysed by ceramide kinase: Cerk (122415612).
- N-Acylsphingosine <=> Sphingosine. Acyl-CoA + Sphingosine <=> CoA + N-Acylsphingosine (R01496, EC 2.3.1.291). Catalysed by sphingoid base N-palmitoyltransferase: schlank.
- Sphingosine <=> Sphingosine 1-phosphate. Sphingosine 1-phosphate + H2O <=> Sphingosine + Orthophosphate (R06521, EC 3.1.3.4). Catalysed by phospholipid phosphatase: wun; sphingosine-1-phosphate phosphatase 1: 122405847.
- N-Acylsphingosine <=> Glucosylceramide. Glucosylceramide + H2O <=> D-Glucose + N-Acylsphingosine (R01498, EC 3.2.1.45). Catalysed by glucosylceramidase: 122412216, 122412300; non-lysosomal glucosylceramidase: 122413213.
- N-Acylsphingosine <=> Sphingomyelin. Sphingomyelin + H2O <=> N-Acylsphingosine + Choline phosphate (R02541, EC 3.1.4.12). Catalysed by sphingomyelin phosphodiesterase: 122415900; sphingomyelin phosphodiesterase 2: nSMase (122408286); sphingomyelin phosphodiesterase 4: 122414513.
- N-Acylsphingosine <=> Ceramide 1-phosphate. Ceramide 1-phosphate + H2O <=> N-Acylsphingosine + Orthophosphate (R06522, EC 3.1.3.4). Catalysed by phospholipid phosphatase: wun; sphingosine-1-phosphate phosphatase 1: 122405847.
- N-Acylsphingosine <=> Sphingomyelin. N-Acylsphingosine + Phosphatidylcholine <=> Sphingomyelin + 1,2-Diacyl-sn-glycerol (R08969, EC 2.7.8.27). Catalysed by sphingomyelin synthase / ceramide phosphoethanolamine synthase / phosphatidylethanolamine phospholipase C: 122408608.
- S-(Hydroxymethyl)glutathione <=> S-Formylglutathione. S-(Hydroxymethyl)glutathione + NAD+ <=> S-Formylglutathione + NADH + H+ (R06983, EC 1.1.1.284). Catalysed by S-(hydroxymethyl)glutathione dehydrogenase / alcohol dehydrogenase: Fdh.
- S-Formylglutathione <=> Formate. S-Formylglutathione + H2O <=> Formate + Glutathione (R00527, EC 3.1.2.12). Catalysed by S-formylglutathione hydrolase: 122410876.
- (GlcNAc)2 (Man)5 (Asn)1 <=> (GlcNAc)3 (Man)5 (Asn)1. UDP-N-acetyl-D-glucosamine + G00012 <=> UDP + G00013 (R05983, EC 2.4.1.101). Catalysed by alpha-1,3-mannosyl-glycoprotein beta-1,2-N-acetylglucosaminyltransferase: Mgat1 (122413493).
- (GalNAc)2 (GlcA)1 (S)2 <=> DWA-2. G12336 + H2O <=> DWA-2 + N-Acetylgalactosamine 4-sulfate (R07825, EC 3.2.1.35). Catalysed by hyaluronoglucosaminidase: 122414015.
- Molybdoenzyme molybdenum cofactor <=> Thio-molybdenum cofactor. Molybdoenzyme molybdenum cofactor + L-Cysteine + Reduced acceptor + H+ <=> Thio-molybdenum cofactor + L-Alanine + H2O + Acceptor (R11583, EC 2.8.1.9). Catalysed by molybdenum cofactor sulfurtransferase: mal (122419469).
- Dopamine <=> 3,4-Dihydroxyphenylacetaldehyde. Dopamine + H2O + Oxygen <=> 3,4-Dihydroxyphenylacetaldehyde + Ammonia + Hydrogen peroxide (R04300, EC 1.4.3.4). Catalysed by monoamine oxidase: shps.
- 3-Methoxytyramine <=> 3-Methoxy-4-hydroxyphenylacetaldehyde. 3-Methoxytyramine + H2O + Oxygen <=> 3-Methoxy-4-hydroxyphenylacetaldehyde + Hydrogen peroxide + Ammonia (R04890, EC 1.4.3.4). Catalysed by monoamine oxidase: shps.
- 3-Methoxy-4-hydroxyphenylacetaldehyde <=> Homovanillate. 3-Methoxy-4-hydroxyphenylacetaldehyde + NAD+ + H2O <=> Homovanillate + NADH + H+ (R04888, EC 1.2.1.5). Catalysed by aldehyde dehydrogenase (NAD(P)+): Aldh-III.
- 3-Methoxy-4-hydroxyphenylacetaldehyde <=> Homovanillate. 3-Methoxy-4-hydroxyphenylacetaldehyde + NADP+ + H2O <=> Homovanillate + NADPH + H+ (R04889, EC 1.2.1.5). Catalysed by aldehyde dehydrogenase (NAD(P)+): Aldh-III.
- gamma-L-Glutamyl-L-cysteine <=> 5-Oxoproline + L-Cysteine (R02743, EC 4.3.2.9). Catalysed by gamma-glutamylcyclotransferase: 122413049.
- 5-Oxoproline <=> L-Glutamate. ATP + 5-Oxoproline + 2 H2O <=> ADP + Orthophosphate + L-Glutamate (R00251, EC 3.5.2.9). Catalysed by 5-oxoprolinase (ATP-hydrolysing): 122407773.
- Propanoate <=> Propanoyl-CoA. ATP + Propanoate + CoA <=> AMP + Diphosphate + Propanoyl-CoA (R00925, EC 6.2.1.1, 6.2.1.17). Catalysed by acetyl-CoA synthetase: AcCoAS; propionyl-CoA synthetase: 122414827.
- D-Tagatose 6-phosphate <=> D-Tagatose 1,6-bisphosphate. D-Tagatose 6-phosphate + ATP <=> D-Tagatose 1,6-bisphosphate + ADP (R03236, EC 2.7.1.11). Catalysed by 6-phosphofructokinase 1: Pfk.
- D-Tagatose 6-phosphate <=> D-Tagatose 1,6-bisphosphate. CTP + D-Tagatose 6-phosphate <=> CDP + D-Tagatose 1,6-bisphosphate (R03237, EC 2.7.1.11). Catalysed by 6-phosphofructokinase 1: Pfk.
- D-Tagatose 6-phosphate <=> D-Tagatose 1,6-bisphosphate. UTP + D-Tagatose 6-phosphate <=> UDP + D-Tagatose 1,6-bisphosphate (R03238, EC 2.7.1.11). Catalysed by 6-phosphofructokinase 1: Pfk.
- D-Tagatose 6-phosphate <=> D-Tagatose 1,6-bisphosphate. ITP + D-Tagatose 6-phosphate <=> IDP + D-Tagatose 1,6-bisphosphate (R03239, EC 2.7.1.11). Catalysed by 6-phosphofructokinase 1: Pfk.
- D-myo-Inositol 1,4,5-trisphosphate <=> 1D-myo-Inositol 1,4-bisphosphate. D-myo-Inositol 1,4,5-trisphosphate + H2O <=> 1D-myo-Inositol 1,4-bisphosphate + Orthophosphate (R03394, EC 3.1.3.56). Catalysed by inositol polyphosphate 5-phosphatase INPP5A: 5PtaseI; inositol polyphosphate 5-phosphatase INPP5J/K: 122409953.
- 1D-myo-Inositol 1,4-bisphosphate <=> myo-Inositol 4-phosphate. 1D-myo-Inositol 1,4-bisphosphate + H2O <=> myo-Inositol 4-phosphate + Orthophosphate (R03393, EC 3.1.3.57). Catalysed by inositol polyphosphate 1-phosphatase: Ipp.
- myo-Inositol 4-phosphate <=> myo-Inositol. myo-Inositol 4-phosphate + H2O <=> myo-Inositol + Orthophosphate (R01186, EC 3.1.3.25). Catalysed by myo-inositol-1(or 4)-monophosphatase: 122411210, 122411212, 122411213, 122411214, 122417246.
- D-myo-Inositol 1,4,5-trisphosphate <=> 1D-myo-Inositol 1,3,4,5-tetrakisphosphate. 1D-myo-Inositol 1,3,4,5-tetrakisphosphate + H2O <=> D-myo-Inositol 1,4,5-trisphosphate + Orthophosphate (R03434, EC 3.1.3.62). Catalysed by multiple inositol-polyphosphate phosphatase / 2,3-bisphosphoglycerate 3-phosphatase: Mipp1, Mipp2.
- 1D-myo-Inositol 1,3,4,5-tetrakisphosphate <=> 1D-myo-Inositol 1,3,4-trisphosphate. ATP + 1D-myo-Inositol 1,3,4-trisphosphate <=> ADP + 1D-myo-Inositol 1,3,4,5-tetrakisphosphate (R03428, EC 2.7.1.159). Catalysed by inositol-1,3,4-trisphosphate 5/6-kinase / inositol-tetrakisphosphate 1-kinase: 122415869.
- D-myo-Inositol 1,4,5-trisphosphate <=> 1D-myo-Inositol 1,4,5,6-tetrakisphosphate. ATP + D-myo-Inositol 1,4,5-trisphosphate <=> ADP + 1D-myo-Inositol 1,4,5,6-tetrakisphosphate (R05800, EC 2.7.1.151). Catalysed by inositol-polyphosphate multikinase: Ipk2.
- 1D-myo-Inositol 1,4,5,6-tetrakisphosphate <=> 1D-myo-Inositol 1,3,4,5,6-pentakisphosphate. ATP + 1D-myo-Inositol 1,4,5,6-tetrakisphosphate <=> ADP + 1D-myo-Inositol 1,3,4,5,6-pentakisphosphate (R05801, EC 2.7.1.151). Catalysed by inositol-polyphosphate multikinase: Ipk2.
- 4-Aminobutyraldehyde <=> 4-Aminobutanoate. 4-Aminobutyraldehyde + NADP+ + H2O <=> 4-Aminobutanoate + NADPH + H+ (R01986, EC 1.2.1.3). Catalysed by aldehyde dehydrogenase (NAD+): Aldh, 122415823, 122416038, 122416060; aldehyde dehydrogenase family 7 member A1: Aldh7A1.
- 4-Aminobutyraldehyde <=> 4-Aminobutanoate. 4-Aminobutyraldehyde + NAD+ + H2O <=> 4-Aminobutanoate + NADH + H+ (R02549, EC 1.2.1.3). Catalysed by aldehyde dehydrogenase (NAD+): Aldh, 122415823, 122416038, 122416060; aldehyde dehydrogenase family 7 member A1: Aldh7A1.
- Putrescine <=> N-Acetylputrescine. Acetyl-CoA + Putrescine <=> CoA + N-Acetylputrescine (R01154, EC 2.3.1.57). Catalysed by diamine N-acetyltransferase: 122418289.
- Spermidine <=> Spermine. S-Adenosylmethioninamine + Spermidine <=> 5'-Methylthioadenosine + Spermine (R02869, EC 2.5.1.22). Catalysed by spermine synthase: Sms (122407459).
- 5-Hydroxy-N-formylkynurenine <=> 5-Hydroxykynurenine. 5-Hydroxy-N-formylkynurenine + H2O <=> 5-Hydroxykynurenine + Formate (R04911, EC 3.5.1.9). Catalysed by arylformamidase: KFase.
- L-Noradrenaline <=> 3,4-Dihydroxymandelaldehyde. L-Noradrenaline + H2O + Oxygen <=> 3,4-Dihydroxymandelaldehyde + Ammonia + Hydrogen peroxide (R02532, EC 1.4.3.4). Catalysed by monoamine oxidase: shps.
- 3,4-Dihydroxymandelaldehyde <=> L-Adrenaline. L-Adrenaline + H2O + Oxygen <=> 3,4-Dihydroxymandelaldehyde + Methylamine + Hydrogen peroxide (R02919, EC 1.4.3.4). Catalysed by monoamine oxidase: shps.
- L-Metanephrine <=> 3-Methoxy-4-hydroxyphenylglycolaldehyde. L-Metanephrine + H2O + Oxygen <=> 3-Methoxy-4-hydroxyphenylglycolaldehyde + Hydrogen peroxide + Methylamine (R04894, EC 1.4.3.4). Catalysed by monoamine oxidase: shps.
- 3-Methoxy-4-hydroxyphenylglycolaldehyde <=> 3-Methoxy-4-hydroxymandelate. 3-Methoxy-4-hydroxyphenylglycolaldehyde + NAD+ + H2O <=> 3-Methoxy-4-hydroxymandelate + NADH + H+ (R04891, EC 1.2.1.5). Catalysed by aldehyde dehydrogenase (NAD(P)+): Aldh-III.
- 3-Methoxy-4-hydroxyphenylglycolaldehyde <=> 3-Methoxy-4-hydroxymandelate. 3-Methoxy-4-hydroxyphenylglycolaldehyde + NADP+ + H2O <=> 3-Methoxy-4-hydroxymandelate + NADPH + H+ (R04892, EC 1.2.1.5). Catalysed by aldehyde dehydrogenase (NAD(P)+): Aldh-III.
- 3,4-Dihydroxymandelaldehyde <=> 3,4-Dihydroxyphenylethyleneglycol. 3,4-Dihydroxyphenylethyleneglycol + NAD+ <=> 3,4-Dihydroxymandelaldehyde + NADH + H+ (R04880, EC 1.1.1.1). Catalysed by S-(hydroxymethyl)glutathione dehydrogenase / alcohol dehydrogenase: Fdh.
- 3,4-Dihydroxymandelaldehyde <=> 3,4-Dihydroxymandelate. 3,4-Dihydroxymandelaldehyde + NAD+ + H2O <=> 3,4-Dihydroxymandelate + NADH + H+ (R04882, EC 1.2.1.5). Catalysed by aldehyde dehydrogenase (NAD(P)+): Aldh-III.
- 3,4-Dihydroxymandelaldehyde <=> 3,4-Dihydroxymandelate. 3,4-Dihydroxymandelaldehyde + NADP+ + H2O <=> 3,4-Dihydroxymandelate + NADPH + H+ (R04883, EC 1.2.1.5). Catalysed by aldehyde dehydrogenase (NAD(P)+): Aldh-III.
- L-Normetanephrine <=> 3-Methoxy-4-hydroxyphenylglycolaldehyde. L-Normetanephrine + H2O + Oxygen <=> 3-Methoxy-4-hydroxyphenylglycolaldehyde + Ammonia + Hydrogen peroxide (R04893, EC 1.4.3.4). Catalysed by monoamine oxidase: shps.
- L-Glutamate 5-semialdehyde <=> L-Glutamate. L-Glutamate 5-semialdehyde + NAD+ + H2O <=> L-Glutamate + NADH + H+ (R00245, EC 1.2.1.88). Catalysed by 1-pyrroline-5-carboxylate dehydrogenase: P5CDh1.
- 3'-Phosphoadenylyl sulfate <=> Adenylyl sulfate. 3'-Phosphoadenylyl sulfate + H2O <=> Adenylyl sulfate + Orthophosphate (R00508, EC 3.1.3.7). Catalysed by 3'(2'), 5'-bisphosphate nucleotidase: 122410150; Golgi-resident PAP phosphatase: 122419035.
- D-Galactose <=> Galactitol. D-Galactose + NADH + H+ <=> Galactitol + NAD+ (R01093, EC 1.1.1.21). Catalysed by aldehyde reductase: 122419043, 122419045.
- D-Galactose <=> Galactitol. D-Galactose + NADPH + H+ <=> Galactitol + NADP+ (R01095, EC 1.1.1.21). Catalysed by aldehyde reductase: 122419043, 122419045.
- Lactose <=> alpha-D-Glucose + D-Galactose. Lactose + H2O <=> alpha-D-Glucose + D-Galactose (R01678, EC 3.2.1.23). Catalysed by beta-galactosidase: Ect3.
- 1-Alkyl-2-acylglycerol <=> 1-Alkyl-2-acylglycerophosphoethanolamine. CDP-ethanolamine + 1-Alkyl-2-acylglycerol <=> CMP + 1-Alkyl-2-acylglycerophosphoethanolamine (R06364, EC 2.7.8.1). Catalysed by ethanolaminephosphotransferase: 122412655; choline/ethanolamine phosphotransferase: bbc.
- sn-Glycerol 3-phosphate <=> Glycerone phosphate. sn-Glycerol 3-phosphate + NAD+ <=> Glycerone phosphate + NADH + H+ (R00842, EC 1.1.1.8). Catalysed by glycerol-3-phosphate dehydrogenase (NAD+): Gpdh1 (122419397), 122419398.
- sn-Glycerol 3-phosphate <=> Glycerol. ATP + Glycerol <=> ADP + sn-Glycerol 3-phosphate (R00847, EC 2.7.1.30). Catalysed by glycerol kinase: Gk1 (122409060), 122413948, Gk2 (122414336), mri (122417371).
- sn-Glycerol 3-phosphate <=> Glycerone phosphate. sn-Glycerol 3-phosphate + FAD <=> Glycerone phosphate + FADH2 (R00848, EC 1.1.5.3). Catalysed by glycerol-3-phosphate dehydrogenase: Gpo1 (122409386).
- Acylglycerone phosphate <=> O-Alkylglycerone phosphate. Acylglycerone phosphate + Long-chain alcohol <=> O-Alkylglycerone phosphate + Long-chain acid anion (R04311, EC 2.5.1.26). Catalysed by alkyldihydroxyacetonephosphate synthase: Agps (122405619).
- 1-Alkyl-2-acetyl-sn-glycerol <=> 2-Acetyl-1-alkyl-sn-glycero-3-phosphocholine. CDP-choline + 1-Alkyl-2-acetyl-sn-glycerol <=> CMP + 2-Acetyl-1-alkyl-sn-glycero-3-phosphocholine (R04321, EC 2.7.8.2). Catalysed by choline/ethanolamine phosphotransferase: bbc.
- 2-Acetyl-1-alkyl-sn-glycero-3-phosphocholine <=> 1-Organyl-2-lyso-sn-glycero-3-phosphocholine. Acetyl-CoA + 1-Organyl-2-lyso-sn-glycero-3-phosphocholine <=> CoA + 2-Acetyl-1-alkyl-sn-glycero-3-phosphocholine (R03437, EC 2.3.1.67). Catalysed by lysophosphatidylcholine acyltransferase / lyso-PAF acetyltransferase: LPCAT (122417666).
- 1-Organyl-2-lyso-sn-glycero-3-phosphocholine <=> 1-Radyl-2-acyl-sn-glycero-3-phosphocholine. Acyl-CoA + 1-Organyl-2-lyso-sn-glycero-3-phosphocholine <=> CoA + 1-Radyl-2-acyl-sn-glycero-3-phosphocholine (R03438, EC 2.3.1.23). Catalysed by lysophosphatidylcholine acyltransferase / lyso-PAF acetyltransferase: LPCAT.
- 1-Organyl-2-lyso-sn-glycero-3-phosphocholine <=> 1-Radyl-2-acyl-sn-glycero-3-phosphocholine. 1-Radyl-2-acyl-sn-glycero-3-phosphocholine + H2O <=> 1-Organyl-2-lyso-sn-glycero-3-phosphocholine + Carboxylate (R07387, EC 3.1.1.4). Catalysed by secretory phospholipase A2: 122407085, 122409764, GXIVsPLA2, 122414729, 122417866, 122417868, 122419163; calcium-independent phospholipase A2: iPLA2-VIA.
- 2-Acetyl-1-alkyl-sn-glycero-3-phosphocholine <=> 1-Organyl-2-lyso-sn-glycero-3-phosphocholine. 2-Acetyl-1-alkyl-sn-glycero-3-phosphocholine + H2O <=> 1-Organyl-2-lyso-sn-glycero-3-phosphocholine + Acetate (R04452, EC 3.1.1.47). Catalysed by platelet-activating factor acetylhydrolase IB subunit alpha: Lis-1 (122410049).
- 1,2-Diacyl-sn-glycerol <=> Phosphatidate. ATP + 1,2-Diacyl-sn-glycerol <=> ADP + Phosphatidate (R02240, EC 2.7.1.107). Catalysed by diacylglycerol kinase (ATP): rdgA (122406570), 122409796, Dgkepsilon (122414331), 122418347.
- N-Acetyl-D-glucosamine 6-phosphate <=> D-Glucosamine 6-phosphate. N-Acetyl-D-glucosamine 6-phosphate + H2O <=> D-Glucosamine 6-phosphate + Acetate (R02059, EC 3.5.1.25). Catalysed by N-acetylglucosamine-6-phosphate deacetylase: 122407380.
- cis-4-Hydroxy-D-proline <=> 1-Pyrroline-4-hydroxy-2-carboxylate. cis-4-Hydroxy-D-proline + Oxygen <=> 1-Pyrroline-4-hydroxy-2-carboxylate + Hydrogen peroxide (R04221, EC 1.4.3.3). Catalysed by D-amino-acid oxidase: Daao2.
- 3-(Methylthio)propanoate <=> 1,2-Dihydroxy-5-(methylthio)pent-1-en-3-one. 1,2-Dihydroxy-5-(methylthio)pent-1-en-3-one + Oxygen <=> 3-(Methylthio)propanoate + Formate + CO (R07363, EC 1.13.11.53). Catalysed by 1,2-dihydroxy-3-keto-5-methylthiopentene dioxygenase: Adi1.
- Phytic acid <=> 1-Diphosinositol pentakisphosphate. ATP + Phytic acid <=> ADP + 1-Diphosinositol pentakisphosphate (R05799, EC 2.7.4.24). Catalysed by inositol-hexakisphosphate/diphosphoinositol-pentakisphosphate 1-kinase: l(1)G0196 (122414134).
- 1-Diphosinositol pentakisphosphate <=> 1D-myo-Inositol 1,5-bis(diphosphate) 2,3,4,6-tetrakisphosphate. ATP + 1-Diphosinositol pentakisphosphate <=> ADP + 1D-myo-Inositol 1,5-bis(diphosphate) 2,3,4,6-tetrakisphosphate (R10548, EC 2.7.4.21). Catalysed by inositol-hexakisphosphate 5-kinase: Ip6k (122409199).
- Phytic acid <=> 5-PP-InsP5. ATP + Phytic acid <=> ADP + 5-PP-InsP5 (R09087, EC 2.7.4.21). Catalysed by inositol-hexakisphosphate 5-kinase: Ip6k.
- 5-PP-InsP5 <=> 1D-myo-Inositol 1,5-bis(diphosphate) 2,3,4,6-tetrakisphosphate. ATP + 5-PP-InsP5 <=> ADP + 1D-myo-Inositol 1,5-bis(diphosphate) 2,3,4,6-tetrakisphosphate (R08964, EC 2.7.4.24). Catalysed by inositol-hexakisphosphate/diphosphoinositol-pentakisphosphate 1-kinase: l(1)G0196.
- 1-Acylglycerol <=> 1-Acyl-sn-glycerol 3-phosphate. ATP + 1-Acylglycerol <=> ADP + 1-Acyl-sn-glycerol 3-phosphate (R02757, EC 2.7.1.94). Catalysed by acylglycerol kinase: Mulk (122407476).
- 1-Acylglycerol <=> 1,2-Diacyl-sn-glycerol. Acyl-CoA + 1-Acylglycerol <=> CoA + 1,2-Diacyl-sn-glycerol (R03755, EC 2.3.1.22). Catalysed by 2-acylglycerol O-acyltransferase 1: 122409251.
- 1-Acylglycerol <=> 1,2-Diacyl-sn-glycerol. 2,3-Dehydroacyl-CoA + 1-Acylglycerol <=> CoA + 1,2-Diacyl-sn-glycerol (R03756, EC 2.3.1.22). Catalysed by 2-acylglycerol O-acyltransferase 1: 122409251.
- Globotriaosylceramide <=> Globoside. H2O + Globoside <=> N-Acetyl-D-galactosamine + Globotriaosylceramide (R05963, EC 3.2.1.52). Catalysed by hexosaminidase: Hexo2, 122416105, Hexo1.
- Globoside <=> IV4-alpha-Gal-Gb4Cer. UDP-D-galactose + Globoside <=> UDP + IV4-alpha-Gal-Gb4Cer (R11376, EC 2.4.1.228). Catalysed by lactosylceramide 4-alpha-galactosyltransferase: 122405718.
- NORint <=> NOR2 antigen. UDP-D-galactose + NORint <=> UDP + NOR2 antigen (R11377, EC 2.4.1.228). Catalysed by lactosylceramide 4-alpha-galactosyltransferase: 122405718.
- GM2 <=> GM1. GM1 + H2O <=> GM2 + D-Galactose (R06010, EC 3.2.1.23). Catalysed by beta-galactosidase: Ect3.
- GM3 <=> GM2. GM2 + H2O <=> GM3 + N-Acetyl-D-galactosamine (R06004, EC 3.2.1.52). Catalysed by hexosaminidase: Hexo2, 122416105, Hexo1.
- Phosphatidylethanolamine <=> Phosphatidate. Phosphatidylethanolamine + H2O <=> Ethanolamine + Phosphatidate (R02051, EC 3.1.4.4). Catalysed by phospholipase D1/2: 122419332, 122419333; phospholipase D3/4: 122417394.
- CDP-diacylglycerol <=> Phosphatidylglycerophosphate. CDP-diacylglycerol + sn-Glycerol 3-phosphate <=> CMP + Phosphatidylglycerophosphate (R01801, EC 2.7.8.5). Catalysed by CDP-diacylglycerol---glycerol-3-phosphate 3-phosphatidyltransferase: PGS1 (122413260).
- D-Glucose 6-phosphate <=> D-Glucose. ATP + D-Glucose <=> ADP + D-Glucose 6-phosphate (R00299, EC 2.7.1.1). Catalysed by hexokinase: Hex-A, 122409533.
- D-Glucose 6-phosphate <=> D-Fructose 6-phosphate (R00771, EC 5.3.1.9). Catalysed by glucose-6-phosphate isomerase: Pgi.
- D-Glucose 6-phosphate <=> 1D-myo-Inositol 3-phosphate (R07324, EC 5.5.1.4). Catalysed by myo-inositol-1-phosphate synthase: Inos (122412736).
- D-Ornithine <=> 5-Amino-2-oxopentanoic acid. D-Ornithine + H2O + Oxygen <=> 5-Amino-2-oxopentanoic acid + Ammonia + Hydrogen peroxide (R02457, EC 1.4.3.3). Catalysed by D-amino-acid oxidase: Daao2.
- Lactosylceramide <=> Glucosylceramide. Lactosylceramide + H2O <=> Glucosylceramide + D-Galactose (R03355, EC 3.2.1.23). Catalysed by beta-galactosidase: Ect3.
- Lactosylceramide sulfate <=> Gangliotriaosylceramide-II3 sulfate. Gangliotriaosylceramide-II3 sulfate + H2O <=> Lactosylceramide sulfate + N-Acetyl-D-galactosamine (R12963, EC 3.2.1.52). Catalysed by hexosaminidase: Hexo2, 122416105, Hexo1.
- Glutathione <=> Cys-Gly. Glutathione + H2O <=> Cys-Gly + L-Glutamate (R00494, EC 3.4.19.13). Catalysed by gamma-glutamyltranspeptidase / glutathione hydrolase / leukotriene-C4 hydrolase: 122409362, 122410465.
- Cys-Gly <=> Glycine + L-Cysteine. Cys-Gly + H2O <=> L-Cysteine + Glycine (R00899, EC 3.4.11.2). Catalysed by aminopeptidase N: 122415078, 122418398, 122418399, 122418400, 122418401, 122418403, 122419261, 122419262, superdeath (122419384).
- Glutathione <=> (5-L-Glutamyl)-L-amino acid. Glutathione + L-Amino acid <=> Cys-Gly + (5-L-Glutamyl)-L-amino acid (R01262, EC 2.3.2.2). Catalysed by gamma-glutamyltranspeptidase / glutathione hydrolase / leukotriene-C4 hydrolase: 122409362, 122410465.
- (5-L-Glutamyl)-L-amino acid <=> 5-Oxoproline. (5-L-Glutamyl)-L-amino acid <=> 5-Oxoproline + L-Amino acid (R03749, EC 4.3.2.9). Catalysed by gamma-glutamylcyclotransferase: 122413049.
- Glutathione <=> R-S-Glutathione. RX + Glutathione <=> Halide + R-S-Glutathione (R03522, EC 2.5.1.18). Catalysed by glutathione S-transferase: gfzf (122406809), 122413495, 122413626, 122416128, 122417556; prostaglandin-H2 D-isomerase / glutathione transferase: 122408651, GstS4 (122409482).
- R-S-Glutathione <=> R-S-Cysteinylglycine. R-S-Glutathione + H2O <=> R-S-Cysteinylglycine + L-Glutamate (R03916, EC 2.3.2.2). Catalysed by gamma-glutamyltranspeptidase / glutathione hydrolase / leukotriene-C4 hydrolase: 122409362, 122410465.
- R-S-Cysteinylglycine <=> S-Substituted L-cysteine. R-S-Cysteinylglycine + H2O <=> S-Substituted L-cysteine + Glycine (R04951, EC 3.4.11.2). Catalysed by aminopeptidase N: 122415078, 122418398, 122418399, 122418400, 122418401, 122418403, 122419261, 122419262, superdeath.
- Glutathione <=> 5-Oxoproline + Cys-Gly. Glutathione <=> Cys-Gly + 5-Oxoproline (R11861, EC 4.3.2.7). Catalysed by glutathione-specific gamma-glutamylcyclotransferase: 122409459, 122415892.
- Glutathione disulfide <=> Glutathione. Lipid hydroperoxide + 2 Glutathione <=> Lipid + Glutathione disulfide + 2 H2O (R03167, EC 1.11.1.12). Catalysed by phospholipid-hydroperoxide glutathione peroxidase: 122417172, 122417219, 122417221, 122417335, 122417342, 122417361.
- Glutathione disulfide <=> Glutathione. 2 Glutathione + ROOH <=> Glutathione disulfide + H2O + ROH (R12578, EC 1.11.1.27). Catalysed by peroxiredoxin 6: Prx6a.
- Lc4Cer <=> IV2Fuc-Lc4Cer. GDP-L-fucose + Lc4Cer <=> GDP + IV2Fuc-Lc4Cer (R06156, EC 2.4.1.69). Catalysed by galactoside 2-L-fucosyltransferase 1/2: 122407733.
- (Gal)3 (Glc)1 (GlcNAc)1 (Cer)1 <=> Type IB glycolipid. GDP-L-fucose + G00038 <=> GDP + Type IB glycolipid (R06170, EC 2.4.1.69). Catalysed by galactoside 2-L-fucosyltransferase 1/2: 122407733.
- IV3Gala-nLc4-Cer <=> Type II B antigen. GDP-L-fucose + IV3Gala-nLc4-Cer <=> GDP + Type II B antigen (R06027, EC 2.4.1.-). Catalysed by galactoside 2-L-fucosyltransferase 1/2: 122407733.
- Paragloboside <=> IV2Fuc-nLc4Cer. GDP-L-fucose + Paragloboside <=> GDP + IV2Fuc-nLc4Cer (R06024, EC 2.4.1.69). Catalysed by galactoside 2-L-fucosyltransferase 1/2: 122407733.
- Paragloboside <=> IV4Gala-nLc4-Cer. UDP-D-galactose + Paragloboside <=> UDP + IV4Gala-nLc4-Cer (R11375, EC 2.4.1.228). Catalysed by lactosylceramide 4-alpha-galactosyltransferase: 122405718.
- Dolichyl diphosphate <=> Dolichyl phosphate. Dolichyl diphosphate + H2O <=> Dolichyl phosphate + Orthophosphate (R01004, EC 3.6.1.43). Catalysed by dolichyldiphosphatase: 122412923.
- Pyridoxal <=> Pyridoxal phosphate. Pyridoxal phosphate + H2O <=> Pyridoxal + Orthophosphate (R00173, EC 3.1.3.74). Catalysed by pyridoxal phosphate phosphatase PHOSPHO2: 122409429, 122409441.
- L-Asparagine <=> L-Aspartate. ATP + L-Aspartate + L-Glutamine + H2O <=> AMP + Diphosphate + L-Asparagine + L-Glutamate (R00578, EC 6.3.5.4). Catalysed by asparagine synthase (glutamine-hydrolysing): AsnS (122409722).
- IDP <=> IMP. IDP + H2O <=> IMP + Orthophosphate (R00961, EC 3.6.1.6). Catalysed by ectonucleoside triphosphate diphosphohydrolase 5/6: NTPase, 122417744, 122417996; soluble calcium-activated nucleotidase 1: 122413586.
- ITP <=> IMP. ITP + H2O <=> IMP + Diphosphate (R00720, EC 3.6.1.66). Catalysed by XTP/dITP diphosphohydrolase: 122418159.
- ITP <=> IDP. ATP + IDP <=> ADP + ITP (R00722, EC 2.7.4.6). Catalysed by nucleoside-diphosphate kinase: nmdyn-D6, awd, nmdyn-D7.
- Ethanol <=> Acetaldehyde. Ethanol + NADP+ <=> Acetaldehyde + NADPH + H+ (R00746, EC 1.1.1.2). Catalysed by alcohol dehydrogenase (NADP+): 122409881, 122419043, 122419044.
- Ethanol <=> Acetaldehyde. Ethanol + NAD+ <=> Acetaldehyde + NADH + H+ (R00754, EC 1.1.1.1). Catalysed by S-(hydroxymethyl)glutathione dehydrogenase / alcohol dehydrogenase: Fdh.
- D-Sorbitol <=> D-Fructose. D-Sorbitol + NAD+ <=> D-Fructose + NADH + H+ (R00875, EC 1.1.1.14). Catalysed by L-iditol 2-dehydrogenase: 122411846.
- P1,P4-Bis(5'-uridyl) tetraphosphate <=> UTP. P1,P4-Bis(5'-uridyl) tetraphosphate + H2O <=> UTP + UMP (R00969, EC 3.6.1.17). Catalysed by bis(5'-nucleosidyl)-tetraphosphatase: Apf.
- Dolichyl phosphate D-mannose <=> GDP-mannose + Dolichyl phosphate. GDP-mannose + Dolichyl phosphate <=> GDP + Dolichyl phosphate D-mannose (R01009, EC 2.4.1.83). Catalysed by dolichol-phosphate mannosyltransferase: Dpm1 (122406244).
- D-Ribose <=> D-Ribose 5-phosphate. ATP + D-Ribose <=> ADP + D-Ribose 5-phosphate (R01051, EC 2.7.1.15). Catalysed by ribokinase: 122409560.
- ADP-ribose <=> D-Ribose 5-phosphate. ADP-ribose + H2O <=> AMP + D-Ribose 5-phosphate (R01054, EC 3.6.1.13). Catalysed by ADP-ribose diphosphatase: 122413600.
- Histamine <=> L-Histidine. L-Histidine <=> Histamine + CO2 (R01167, EC 4.1.1.22). Catalysed by histidine decarboxylase: Hdc (122418446).
- P1,P4-Bis(5'-guanosyl) tetraphosphate <=> GTP. P1,P4-Bis(5'-guanosyl) tetraphosphate + H2O <=> GTP + GMP (R01232, EC 3.6.1.17). Catalysed by bis(5'-nucleosidyl)-tetraphosphatase: Apf.
- 2-Oxosuccinamate <=> Oxaloacetate. 2-Oxosuccinamate + H2O <=> Oxaloacetate + Ammonia (R00348, EC 3.5.1.3). Catalysed by omega-amidase: 122412195.
- Acyl-[acyl-carrier protein] <=> trans-2,3-Dehydroacyl-[acyl-carrier protein]. Acyl-[acyl-carrier protein] + NADP+ <=> trans-2,3-Dehydroacyl-[acyl-carrier protein] + NADPH + H+ (R01404, EC 1.3.1.-). Catalysed by fatty acid synthase, animal type: FASN1, FASN3; mitochondrial enoyl-[acyl-carrier protein] reductase / trans-2-enoyl-CoA reductase: 122414252.
- D-Xylose <=> D-Xylonolactone. D-Xylose + NADP+ <=> D-Xylonolactone + NADPH + H+ (R01430, EC 1.1.1.179). Catalysed by dihydrodiol dehydrogenase / D-xylose 1-dehydrogenase (NADP): 122406943, 122409869.
- D-Xylose <=> Xylitol. Xylitol + NADP+ <=> D-Xylose + NADPH + H+ (R01431, EC 1.1.1.21). Catalysed by aldehyde reductase: 122419043, 122419045.
- Cob(I)alamin <=> Cobamide coenzyme. ATP + Cob(I)alamin <=> Triphosphate + Cobamide coenzyme (R01492, EC 2.5.1.17). Catalysed by cob(I)alamin adenosyltransferase: 122415346.
- Deoxycytidine <=> dCMP. dCMP + H2O <=> Deoxycytidine + Orthophosphate (R01664, EC 3.1.3.5, 3.1.3.89). Catalysed by 5'-nucleotidase: Nt5b; 5'-deoxynucleotidase: 122412121; 5'-nucleotidase: 122413969, 122417751.
- Deoxycytidine <=> dCMP. ATP + Deoxycytidine <=> ADP + dCMP (R01666, EC 2.7.1.145). Catalysed by deoxynucleoside kinase: dnk.
- Pyridoxal <=> Pyridoxamine. Pyridoxamine + H2O + Oxygen <=> Pyridoxal + Ammonia + Hydrogen peroxide (R01710, EC 1.4.3.5). Catalysed by pyridoxamine 5'-phosphate oxidase: 122407497, 122407580.
- Pyridoxal <=> Pyridoxine. Pyridoxine + Oxygen <=> Pyridoxal + Hydrogen peroxide (R01711, EC 1.4.3.5). Catalysed by pyridoxamine 5'-phosphate oxidase: 122407497, 122407580.
- (R)-S-Lactoylglutathione <=> (R)-Lactate. (R)-S-Lactoylglutathione + H2O <=> Glutathione + (R)-Lactate (R01736, EC 3.1.2.6). Catalysed by hydroxyacylglutathione hydrolase: tzn (122419058).
- D-Sorbitol <=> alpha-D-Glucose. D-Sorbitol + NADP+ <=> alpha-D-Glucose + NADPH + H+ (R01787, EC 1.1.1.21). Catalysed by aldehyde reductase: 122419043, 122419045.
- Sedoheptulose <=> Sedoheptulose 7-phosphate. ATP + Sedoheptulose <=> ADP + Sedoheptulose 7-phosphate (R01844, EC 2.7.1.14). Catalysed by sedoheptulokinase: 122410212.
- D-Glucosamine <=> D-Glucosamine 6-phosphate. ATP + D-Glucosamine <=> ADP + D-Glucosamine 6-phosphate (R01961, EC 2.7.1.1). Catalysed by hexokinase: Hex-A, 122409533.
- Imidazole-4-acetaldehyde <=> Imidazole-4-acetate. Imidazole-4-acetaldehyde + NAD+ + H2O <=> Imidazole-4-acetate + NADH + H+ (R04065, EC 1.2.1.3). Catalysed by aldehyde dehydrogenase (NAD+): Aldh, 122415823, 122416038, 122416060; aldehyde dehydrogenase family 7 member A1: Aldh7A1.
- N-Methylhistamine <=> Methylimidazole acetaldehyde. N-Methylhistamine + H2O + Oxygen <=> Methylimidazole acetaldehyde + Ammonia + Hydrogen peroxide (R04674, EC 1.4.3.4). Catalysed by monoamine oxidase: shps.
- Methylimidazole acetaldehyde <=> Methylimidazoleacetic acid. Methylimidazole acetaldehyde + NAD+ + H2O <=> Methylimidazoleacetic acid + NADH + H+ (R04996, EC 1.2.1.5). Catalysed by aldehyde dehydrogenase (NAD(P)+): Aldh-III.
- 5alpha-Pregnane-3,20-dione <=> Progesterone. 5alpha-Pregnane-3,20-dione + NADP+ <=> Progesterone + NADPH + H+ (R02208, EC 1.3.1.22). Catalysed by 3-oxo-5-alpha-steroid 4-dehydrogenase 3 / polyprenol reductase: 122405902.
- Arachidonate <=> Phosphatidylcholine. Phosphatidylcholine + H2O <=> 1-Acyl-sn-glycero-3-phosphocholine + Arachidonate (R01317, EC 3.1.1.4). Catalysed by secretory phospholipase A2: 122407085, 122409764, GXIVsPLA2, 122414729, 122417866, 122417868, 122419163; calcium-independent phospholipase A2: iPLA2-VIA.
- Prostaglandin D2 <=> Prostaglandin H2. Prostaglandin H2 <=> Prostaglandin D2 (R02266, EC 5.3.99.2). Catalysed by prostaglandin-H2 D-isomerase / glutathione transferase: 122408651, GstS4.
- Nicotinamide-beta-riboside <=> Nicotinamide. Nicotinamide-beta-riboside + Orthophosphate <=> Nicotinamide + alpha-D-Ribose 1-phosphate (R02294, EC 2.4.2.1). Catalysed by purine-nucleoside phosphorylase: 122418015.
- Nicotinamide-beta-riboside <=> Nicotinamide D-ribonucleotide. Nicotinamide D-ribonucleotide + H2O <=> Nicotinamide-beta-riboside + Orthophosphate (R02323, EC 3.1.3.5). Catalysed by 5'-nucleotidase: Nt5b; 5'-nucleotidase: 122413969, 122417751.
- Nicotinamide-beta-riboside <=> Nicotinamide D-ribonucleotide. ATP + Nicotinamide-beta-riboside <=> ADP + Nicotinamide D-ribonucleotide (R02324, EC 2.7.1.22). Catalysed by nicotinamide/nicotinate riboside kinase: Nrk1.
- Bilirubin <=> Bilirubin beta-diglucuronide. 2 UDP-glucuronate + Bilirubin <=> 2 UDP + Bilirubin beta-diglucuronide (R02389, EC 2.4.1.17). Catalysed by glucuronosyltransferase: 122406101, 122406911, 122406912, 122414943.
- Bilirubin <=> Biliverdin. Bilirubin + NAD+ <=> Biliverdin + NADH + H+ (R02391, EC 1.3.1.24). Catalysed by biliverdin reductase / flavin reductase: 122408838, 122408839.
- Bilirubin <=> Biliverdin. Bilirubin + NADP+ <=> Biliverdin + NADPH + H+ (R02393, EC 1.3.1.24). Catalysed by biliverdin reductase / flavin reductase: 122408838, 122408839.
- Cysteamine <=> Hypotaurine. Cysteamine + Oxygen <=> Hypotaurine (R02467, EC 1.13.11.19). Catalysed by cysteamine dioxygenase: 122409078.
- Deoxycytidine <=> Deoxyuridine. Deoxycytidine + H2O <=> Deoxyuridine + Ammonia (R02485, EC 3.5.4.5). Catalysed by cytidine deaminase: 122405893.
- Deoxyuridine <=> dUMP. ATP + Deoxyuridine <=> ADP + dUMP (R02099, EC 2.7.1.145). Catalysed by deoxynucleoside kinase: dnk.
